# Metabolic pathways - Shewanella frigidimarina (part 8 of 8)
KEGG pathway sfr01100
Organism: Shewanella frigidimarina (Prokaryotes > Bacteria > other Gammaproteobacteria > Shewanella)
Derived from the reference map by orthology, which does not show that the pathway is active here.

Further reactions:
  Glutathione <=> (5-L-Glutamyl)-L-amino acid. Glutathione + L-Amino acid <=> Cys-Gly + (5-L-Glutamyl)-L-amino acid (R01262, EC 2.3.2.2). Catalysed by gamma-glutamyltranspeptidase / glutathione hydrolase: Sfri_2330.
  Glutathione <=> R-S-Glutathione. RX + Glutathione <=> Halide + R-S-Glutathione (R03522, EC 2.5.1.18). Catalysed by glutathione S-transferase: Sfri_0806, Sfri_0838, Sfri_1471, Sfri_1534, Sfri_1613, Sfri_2500, Sfri_2771.
  R-S-Glutathione <=> R-S-Cysteinylglycine. R-S-Glutathione + H2O <=> R-S-Cysteinylglycine + L-Glutamate (R03916, EC 2.3.2.2). Catalysed by gamma-glutamyltranspeptidase / glutathione hydrolase: Sfri_2330.
  R-S-Cysteinylglycine <=> S-Substituted L-cysteine. R-S-Cysteinylglycine + H2O <=> S-Substituted L-cysteine + Glycine (R04951, EC 3.4.11.1, 3.4.11.2, 3.4.11.23, 3.4.13.-). Catalysed by leucyl aminopeptidase: Sfri_0924, Sfri_0963; aminopeptidase N: Sfri_2227, Sfri_3244; dipeptidase D: Sfri_0962; PepB aminopeptidase: Sfri_3274.
  Glutathione disulfide <=> Glutathione. 2 Glutathione + NADP+ <=> Glutathione disulfide + NADPH + H+ (R00115, EC 1.8.1.7). Catalysed by glutathione reductase (NADPH): Sfri_3877.
  Glutathione disulfide <=> Glutathione. Hydrogen peroxide + 2 Glutathione <=> Glutathione disulfide + 2 H2O (R00274, EC 1.11.1.9). Catalysed by glutathione peroxidase: Sfri_2764, Sfri_2853.
  Glutathione disulfide <=> Glutathione. 2 Glutathione + ROOH <=> Glutathione disulfide + H2O + ROH (R12578, EC 1.11.1.27). Catalysed by glutaredoxin/glutathione-dependent peroxiredoxin: Sfri_0215.
  4-Hydroxy-2-oxoglutarate <=> Glyoxylate. 4-Hydroxy-2-oxoglutarate <=> Pyruvate + Glyoxylate (R00470, EC 4.1.3.42). Catalysed by 2-dehydro-3-deoxyphosphogluconate aldolase / (4S)-4-hydroxy-2-oxoglutarate aldolase: Sfri_1895.
  L-Asparagine <=> L-Aspartate. L-Asparagine + H2O <=> L-Aspartate + Ammonia (R00485, EC 3.5.1.1). Catalysed by L-asparaginase: Sfri_0683, Sfri_2146; L-asparaginase / beta-aspartyl-peptidase: Sfri_1445.
  L-Asparagine <=> L-Aspartate. ATP + L-Aspartate + L-Glutamine + H2O <=> AMP + Diphosphate + L-Asparagine + L-Glutamate (R00578, EC 6.3.5.4). Catalysed by asparagine synthase (glutamine-hydrolysing): Sfri_1602.
  ITP <=> IDP. ITP + H2O <=> IDP + Orthophosphate (R00719, EC 3.6.1.73). Catalysed by inosine/xanthosine triphosphatase: Sfri_3177.
  ITP <=> IMP. ITP + H2O <=> IMP + Diphosphate (R00720, EC 3.6.1.66). Catalysed by XTP/dITP diphosphohydrolase: Sfri_2865; nucleoside triphosphate diphosphatase: Sfri_1050.
  ITP <=> IDP. ATP + IDP <=> ADP + ITP (R00722, EC 2.7.4.6). Catalysed by nucleoside-diphosphate kinase: Sfri_2417.
  Ethanol <=> Acetaldehyde. Ethanol + NAD+ <=> Acetaldehyde + NADH + H+ (R00754, EC 1.1.1.1). Catalysed by S-(hydroxymethyl)glutathione dehydrogenase / alcohol dehydrogenase: Sfri_3427, Sfri_4059; acetaldehyde dehydrogenase / alcohol dehydrogenase: Sfri_1898; alcohol dehydrogenase: Sfri_2798, Sfri_3439.
  Mannitol <=> D-Fructose. Mannitol + NAD+ <=> D-Fructose + NADH + H+ (R00868, EC 1.1.1.67). Catalysed by mannitol 2-dehydrogenase: Sfri_1903.
  D-Ribose <=> D-Ribose 5-phosphate. ATP + D-Ribose <=> ADP + D-Ribose 5-phosphate (R01051, EC 2.7.1.15). Catalysed by ribokinase: Sfri_3407.
  ADP-ribose <=> D-Ribose 5-phosphate. ADP-ribose + H2O <=> AMP + D-Ribose 5-phosphate (R01054, EC 3.6.1.13, 3.6.1.-). Catalysed by ADP-ribose diphosphatase: Sfri_3331; ADP compounds hydrolase: Sfri_0117.
  Butanal <=> Butanoyl-CoA. Butanal + CoA + NAD+ <=> Butanoyl-CoA + NADH + H+ (R01172, EC 1.2.1.10). Catalysed by acetaldehyde dehydrogenase / alcohol dehydrogenase: Sfri_1898.
  O-Acetyl-L-homoserine <=> L-Homocysteine. O-Acetyl-L-homoserine + Hydrogen sulfide <=> L-Homocysteine + Acetate (R01287, EC 2.5.1.49). Catalysed by O-acetylhomoserine (thiol)-lyase: Sfri_3160.
  Cob(I)alamin <=> Cobamide coenzyme. ATP + Cob(I)alamin <=> Triphosphate + Cobamide coenzyme (R01492, EC 2.5.1.17). Catalysed by cob(I)alamin adenosyltransferase: Sfri_0880.
  Deoxycytidine <=> dCMP. dCMP + H2O <=> Deoxycytidine + Orthophosphate (R01664, EC 3.1.3.5, 3.1.3.89, 3.1.3.-). Catalysed by 5'-nucleotidase: Sfri_1111; 5'-nucleotidase: Sfri_1605; 5'/3'-nucleotidase: Sfri_1057; 5'-deoxynucleotidase: Sfri_1906; pyrimidine 5'-nucleotidase: Sfri_0368; 5'-nucleotidase / UDP-sugar diphosphatase: Sfri_2309.
  Pyridoxal <=> Pyridoxamine. Pyridoxamine + H2O + Oxygen <=> Pyridoxal + Ammonia + Hydrogen peroxide (R01710, EC 1.4.3.5). Catalysed by pyridoxamine 5'-phosphate oxidase: Sfri_1702.
  Pyridoxal <=> Pyridoxine. Pyridoxine + Oxygen <=> Pyridoxal + Hydrogen peroxide (R01711, EC 1.4.3.5). Catalysed by pyridoxamine 5'-phosphate oxidase: Sfri_1702.
  (R)-S-Lactoylglutathione <=> (R)-Lactate. (R)-S-Lactoylglutathione + H2O <=> Glutathione + (R)-Lactate (R01736, EC 3.1.2.6). Catalysed by hydroxyacylglutathione hydrolase: Sfri_1411, Sfri_2207.
  O-Acetyl-L-homoserine <=> L-Homoserine. Acetyl-CoA + L-Homoserine <=> CoA + O-Acetyl-L-homoserine (R01776, EC 2.3.1.31). Catalysed by homoserine O-succinyltransferase/O-acetyltransferase: Sfri_1336.
  O-Acetyl-L-homoserine <=> L-Homocysteine. O-Acetyl-L-homoserine + Thiosulfate + Thioredoxin + H+ <=> L-Homocysteine + Sulfite + Thioredoxin disulfide + Acetate (R02026). Catalysed by cystathionine gamma-synthase: Sfri_3551; O-acetylhomoserine (thiol)-lyase: Sfri_3160.
  Mannitol <=> D-Mannitol 1-phosphate. D-Mannitol 1-phosphate + H2O <=> Mannitol + Orthophosphate (R02167, EC 3.1.3.22). Catalysed by mannitol-1-/sugar-/sorbitol-6-/2-deoxyglucose-6-phosphatase: Sfri_3772.
  Arachidonate <=> Phosphatidylcholine. Phosphatidylcholine + H2O <=> 1-Acyl-sn-glycero-3-phosphocholine + Arachidonate (R01317, EC 3.1.1.4). Catalysed by phospholipase A1/A2: Sfri_3189.
  Nicotinamide-beta-riboside <=> Nicotinamide. Nicotinamide-beta-riboside + Orthophosphate <=> Nicotinamide + alpha-D-Ribose 1-phosphate (R02294, EC 2.4.2.1). Catalysed by purine-nucleoside phosphorylase: Sfri_1005.
  Nicotinamide-beta-riboside <=> Nicotinamide D-ribonucleotide. Nicotinamide D-ribonucleotide + H2O <=> Nicotinamide-beta-riboside + Orthophosphate (R02323, EC 3.1.3.5). Catalysed by 5'-nucleotidase: Sfri_1111; 5'-nucleotidase: Sfri_1605; 5'/3'-nucleotidase: Sfri_1057; 5'-nucleotidase / UDP-sugar diphosphatase: Sfri_2309.
  Nicotinamide D-ribonucleotide <=> NAD+. NAD+ + H2O <=> AMP + Nicotinamide D-ribonucleotide (R00103, EC 3.6.1.9). Catalysed by nucleoside triphosphate diphosphatase: Sfri_1050.
  Nicotinamide D-ribonucleotide <=> NAD+. ATP + Nicotinamide D-ribonucleotide <=> Diphosphate + NAD+ (R00137, EC 2.7.7.18). Catalysed by nicotinate-nucleotide adenylyltransferase: Sfri_0702.
  Nicotinamide D-ribonucleotide <=> Nicotinate D-ribonucleotide. Nicotinamide D-ribonucleotide + H2O <=> Nicotinate D-ribonucleotide + Ammonia (R02322, EC 3.5.1.42). Catalysed by nicotinamide-nucleotide amidase: Sfri_0186.
  Deoxycytidine <=> Deoxyuridine. Deoxycytidine + H2O <=> Deoxyuridine + Ammonia (R02485, EC 3.5.4.5). Catalysed by cytidine deaminase: Sfri_1637.
  Deoxyuridine <=> dUMP. ATP + Deoxyuridine <=> ADP + dUMP (R02099, EC 2.7.1.21). Catalysed by thymidine kinase: Sfri_2745.
  Deoxyuridine <=> dUMP. dUMP + H2O <=> Deoxyuridine + Orthophosphate (R02102, EC 3.1.3.5, 3.1.3.89, 3.1.3.-). Catalysed by 5'-nucleotidase: Sfri_1111; 5'-nucleotidase: Sfri_1605; 5'/3'-nucleotidase: Sfri_1057; 5'-deoxynucleotidase: Sfri_1906; pyrimidine 5'-nucleotidase: Sfri_0368; 5'-nucleotidase / UDP-sugar diphosphatase: Sfri_2309.
  Deoxyuridine <=> Uracil. Deoxyuridine + Orthophosphate <=> Uracil + 2-Deoxy-D-ribose 1-phosphate (R02484, EC 2.4.2.3, 2.4.2.4, 2.4.2.1). Catalysed by uridine phosphorylase: Sfri_3403; thymidine phosphorylase: Sfri_1003; purine-nucleoside phosphorylase: Sfri_1005.
  (R)-S-Lactoylglutathione <=> Methylglyoxal. (R)-S-Lactoylglutathione <=> Glutathione + Methylglyoxal (R02530, EC 4.4.1.5). Catalysed by lactoylglutathione lyase: Sfri_2098, Sfri_2179.
  beta-D-Fructose 6-phosphate <=> alpha-D-Glucose 6-phosphate. alpha-D-Glucose 6-phosphate <=> beta-D-Fructose 6-phosphate (R02740, EC 5.3.1.9). Catalysed by glucose-6-phosphate isomerase: Sfri_2901.
  2-Deoxy-D-ribose 1-phosphate <=> 2-Deoxy-D-ribose 5-phosphate (R02749, EC 5.4.2.7). Catalysed by phosphopentomutase: Sfri_1004.
  2-Deoxy-D-ribose 5-phosphate <=> D-Glyceraldehyde 3-phosphate. 2-Deoxy-D-ribose 5-phosphate <=> D-Glyceraldehyde 3-phosphate + Acetaldehyde (R01066, EC 4.1.2.4). Catalysed by deoxyribose-phosphate aldolase: Sfri_1002.
  2-Deoxy-D-ribose 5-phosphate <=> Deoxyribose. 2-Deoxy-D-ribose 5-phosphate + ADP <=> Deoxyribose + ATP (R02750, EC 2.7.1.15). Catalysed by ribokinase: Sfri_3407.
  3-Oxoacyl-[acyl-carrier protein] <=> (3R)-3-Hydroxyacyl-[acyl-carrier protein]. (3R)-3-Hydroxyacyl-[acyl-carrier protein] + NADP+ <=> 3-Oxoacyl-[acyl-carrier protein] + NADPH + H+ (R02767, EC 1.1.1.100). Catalysed by 3-oxoacyl-[acyl-carrier protein] reductase: Sfri_0338, Sfri_1344, Sfri_1499.
  (3R)-3-Hydroxyacyl-[acyl-carrier protein] <=> trans-2,3-Dehydroacyl-[acyl-carrier protein]. (3R)-3-Hydroxyacyl-[acyl-carrier protein] <=> trans-2,3-Dehydroacyl-[acyl-carrier protein] + H2O (R10208, EC 4.2.1.59). Catalysed by 3-hydroxyacyl-[acyl-carrier protein] dehydratase / trans-2-decenoyl-[acyl-carrier protein] isomerase: Sfri_2656; 3-hydroxyacyl-[acyl-carrier-protein] dehydratase: Sfri_1281.
  UDP-N-acetylmuramoyl-L-alanine <=> UDP-N-acetylmuramoyl-L-alanyl-D-glutamate. ATP + UDP-N-acetylmuramoyl-L-alanine + D-Glutamate <=> ADP + Orthophosphate + UDP-N-acetylmuramoyl-L-alanyl-D-glutamate (R02783, EC 6.3.2.9). Catalysed by UDP-N-acetylmuramoylalanine--D-glutamate ligase: Sfri_3806.
  UDP-N-acetylmuramoyl-L-alanyl-gamma-D-glutamyl-L-lysine <=> UDPMurNAc(oyl-L-Ala-D-gamma-Glu-L-Lys-D-Ala-D-Ala). ATP + UDP-N-acetylmuramoyl-L-alanyl-gamma-D-glutamyl-L-lysine + D-Alanyl-D-alanine <=> ADP + Orthophosphate + UDPMurNAc(oyl-L-Ala-D-gamma-Glu-L-Lys-D-Ala-D-Ala) (R04573, EC 6.3.2.10). Catalysed by UDP-N-acetylmuramoyl-tripeptide--D-alanyl-D-alanine ligase: Sfri_3808.
  UDPMurNAc(oyl-L-Ala-D-gamma-Glu-L-Lys-D-Ala-D-Ala) <=> MurAc(oyl-L-Ala-D-gamma-Glu-L-Lys-D-Ala-D-Ala)-diphospho-undecaprenol. UDPMurNAc(oyl-L-Ala-D-gamma-Glu-L-Lys-D-Ala-D-Ala) + di-trans,poly-cis-Undecaprenyl phosphate <=> UMP + MurAc(oyl-L-Ala-D-gamma-Glu-L-Lys-D-Ala-D-Ala)-diphospho-undecaprenol (R05629, EC 2.7.8.13). Catalysed by phospho-N-acetylmuramoyl-pentapeptide-transferase: Sfri_3807.
  MurAc(oyl-L-Ala-D-gamma-Glu-L-Lys-D-Ala-D-Ala)-diphospho-undecaprenol <=> Undecaprenyl-diphospho-N-acetylmuramoyl-(N-acetylglucosamine)-L-alanyl-gamma-D-glutamyl-L-lysyl-D-alanyl-D-alanine. MurAc(oyl-L-Ala-D-gamma-Glu-L-Lys-D-Ala-D-Ala)-diphospho-undecaprenol + UDP-N-acetyl-alpha-D-glucosamine <=> Undecaprenyl-diphospho-N-acetylmuramoyl-(N-acetylglucosamine)-L-alanyl-gamma-D-glutamyl-L-lysyl-D-alanyl-D-alanine + UDP (R05662, EC 2.4.1.227). Catalysed by UDP-N-acetylglucosamine--N-acetylmuramyl-(pentapeptide) pyrophosphoryl-undecaprenol N-acetylglucosamine transferase: Sfri_3804.
  XTP <=> Xanthosine 5'-phosphate. XTP + H2O <=> Xanthosine 5'-phosphate + Diphosphate (R02720, EC 3.6.1.66). Catalysed by XTP/dITP diphosphohydrolase: Sfri_2865.
  Pantetheine <=> Pantetheine 4'-phosphate. ATP + Pantetheine <=> ADP + Pantetheine 4'-phosphate (R02971, EC 2.7.1.33). Catalysed by type I pantothenate kinase: Sfri_0133.
  Leukotriene B4 <=> Leukotriene A4. Leukotriene A4 + H2O <=> Leukotriene B4 (R03057, EC 3.3.2.6). Catalysed by leukotriene-A4 hydrolase: Sfri_2765.
  UDP-N-acetylmuramoyl-L-alanine <=> UDP-N-acetylmuramate. ATP + UDP-N-acetylmuramate + L-Alanine <=> ADP + Orthophosphate + UDP-N-acetylmuramoyl-L-alanine (R03193, EC 6.3.2.8). Catalysed by UDP-N-acetylmuramate--alanine ligase: Sfri_3803.
  O-Acetyl-L-homoserine <=> L-Cystathionine. O-Acetyl-L-homoserine + L-Cysteine <=> L-Cystathionine + Acetate (R03217, EC 2.5.1.48). Catalysed by cystathionine gamma-synthase: Sfri_3551.
  2-Carboxy-2,5-dihydro-5-oxofuran-2-acetate <=> 2-Oxo-2,3-dihydrofuran-5-acetate. 2-Carboxy-2,5-dihydro-5-oxofuran-2-acetate <=> 2-Oxo-2,3-dihydrofuran-5-acetate + CO2 (R03470, EC 4.1.1.44). Catalysed by 4-carboxymuconolactone decarboxylase: Sfri_3646, Sfri_3873.
  2',3'-Cyclic AMP <=> 3'-AMP. 2',3'-Cyclic AMP + H2O <=> 3'-AMP (R03537, EC 3.1.4.16). Catalysed by 2',3'-cyclic-nucleotide 2'-phosphodiesterase / 3'-nucleotidase: Sfri_2335.
  3'-AMP <=> Adenosine. 3'-AMP + H2O <=> Adenosine + Orthophosphate (R01562, EC 3.1.3.6). Catalysed by 2',3'-cyclic-nucleotide 2'-phosphodiesterase / 3'-nucleotidase: Sfri_2335; 5'/3'-nucleotidase: Sfri_1057.
  2',3'-Cyclic UMP <=> 3'-UMP. 2',3'-Cyclic UMP + H2O <=> 3'-UMP (R03538, EC 3.1.4.16). Catalysed by 2',3'-cyclic-nucleotide 2'-phosphodiesterase / 3'-nucleotidase: Sfri_2335.
  3'-UMP <=> Uridine. 3'-UMP + H2O <=> Uridine + Orthophosphate (R01877, EC 3.1.3.6). Catalysed by 2',3'-cyclic-nucleotide 2'-phosphodiesterase / 3'-nucleotidase: Sfri_2335; 5'/3'-nucleotidase: Sfri_1057.
  Carbamate <=> Carbamoyl phosphate. ATP + Carbamate <=> ADP + Carbamoyl phosphate (R01395, EC 6.3.5.5). Catalysed by carbamoyl-phosphate synthase large subunit: Sfri_0976; carbamoyl-phosphate synthase small subunit: Sfri_0975.
  L-Selenocysteine <=> L-Alanine + Hydrogen selenide. L-Selenocysteine + Reduced acceptor <=> Hydrogen selenide + L-Alanine + Acceptor (R03599, EC 4.4.1.16). Catalysed by cysteine desulfurase / selenocysteine lyase: Sfri_3181.
  Hydrogen selenide <=> Selenophosphoric acid. ATP + Hydrogen selenide + H2O <=> AMP + Selenophosphoric acid + Orthophosphate (R03595, EC 2.7.9.3). Catalysed by selenide, water dikinase: Sfri_0120.
  Linoleate <=> Phosphatidylcholine. Phosphatidylcholine + H2O <=> 1-Acyl-sn-glycero-3-phosphocholine + Linoleate (R07064, EC 3.1.1.4). Catalysed by phospholipase A1/A2: Sfri_3189.
  Glutaminyl-tRNA <=> L-Glutamine. ATP + L-Glutamine + tRNA(Gln) <=> AMP + Diphosphate + Glutaminyl-tRNA (R03652, EC 6.1.1.18). Catalysed by glutaminyl-tRNA synthetase: Sfri_2615.
  2',3'-Cyclic CMP <=> 3'-CMP. 2',3'-Cyclic CMP + H2O <=> 3'-CMP (R03929, EC 3.1.4.16). Catalysed by 2',3'-cyclic-nucleotide 2'-phosphodiesterase / 3'-nucleotidase: Sfri_2335.
  3'-CMP <=> Cytidine. 3'-CMP + H2O <=> Cytidine + Orthophosphate (R02370, EC 3.1.3.6). Catalysed by 2',3'-cyclic-nucleotide 2'-phosphodiesterase / 3'-nucleotidase: Sfri_2335; 5'/3'-nucleotidase: Sfri_1057.
  3-Hydroxyisovaleryl-CoA <=> 3-Methylcrotonyl-CoA. 3-Hydroxyisovaleryl-CoA <=> 3-Methylcrotonyl-CoA + H2O (R04137, EC 4.2.1.17). Catalysed by 3-hydroxyacyl-CoA dehydrogenase / enoyl-CoA hydratase / 3-hydroxybutyryl-CoA epimerase: Sfri_2676; 3-hydroxyacyl-CoA dehydrogenase / enoyl-CoA hydratase / 3-hydroxybutyryl-CoA epimerase / enoyl-CoA isomerase: Sfri_0013.
  (2S,3S)-3-Hydroxy-2-methylbutanoyl-CoA <=> 2-Methylacetoacetyl-CoA. (2S,3S)-3-Hydroxy-2-methylbutanoyl-CoA + NAD+ <=> 2-Methylacetoacetyl-CoA + NADH + H+ (R04203, EC 1.1.1.35). Catalysed by 3-hydroxyacyl-CoA dehydrogenase / enoyl-CoA hydratase / 3-hydroxybutyryl-CoA epimerase: Sfri_2676; 3-hydroxyacyl-CoA dehydrogenase / enoyl-CoA hydratase / 3-hydroxybutyryl-CoA epimerase / enoyl-CoA isomerase: Sfri_0013.
  (2S,3S)-3-Hydroxy-2-methylbutanoyl-CoA <=> 2-Methylbut-2-enoyl-CoA. (2S,3S)-3-Hydroxy-2-methylbutanoyl-CoA <=> 2-Methylbut-2-enoyl-CoA + H2O (R04204, EC 4.2.1.17). Catalysed by 3-hydroxyacyl-CoA dehydrogenase / enoyl-CoA hydratase / 3-hydroxybutyryl-CoA epimerase: Sfri_2676; 3-hydroxyacyl-CoA dehydrogenase / enoyl-CoA hydratase / 3-hydroxybutyryl-CoA epimerase / enoyl-CoA isomerase: Sfri_0013.
  2-Methylbut-2-enoyl-CoA <=> (S)-2-Methylbutanoyl-CoA. (S)-2-Methylbutanoyl-CoA + Acceptor <=> 2-Methylbut-2-enoyl-CoA + Reduced acceptor (R03172, EC 1.3.8.7). Catalysed by acyl-CoA dehydrogenase: Sfri_2069, Sfri_2214.
  L-Selenocysteine <=> L-Selenocystathionine. O-Phosphorylhomoserine + L-Selenocysteine <=> L-Selenocystathionine + Orthophosphate (R04944, EC 2.5.1.48). Catalysed by cystathionine gamma-synthase: Sfri_3551.
  L-Selenocystathionine <=> Selenohomocysteine. L-Selenocystathionine + H2O <=> Selenohomocysteine + Ammonia + Pyruvate (R04941, EC 4.4.1.13). Catalysed by cysteine-S-conjugate beta-lyase: Sfri_1621.
  Selenohomocysteine <=> L-Selenomethionine. Selenohomocysteine + 5-Methyltetrahydropteroyltri-L-glutamate <=> L-Selenomethionine + Tetrahydropteroyltri-L-glutamate (R09365, EC 2.1.1.13, 2.1.1.14). Catalysed by 5-methyltetrahydrofolate--homocysteine methyltransferase: Sfri_0872; 5-methyltetrahydropteroyltriglutamate--homocysteine methyltransferase: Sfri_3578.
  L-Selenomethionine <=> Methaneselenol. L-Selenomethionine + H2O <=> Methaneselenol + Ammonia + 2-Oxobutanoate (R04770, EC 4.4.1.11). Catalysed by methionine-gamma-lyase: Sfri_1369.
  L-Selenomethionine <=> Selenomethionyl-tRNA(Met). ATP + L-Selenomethionine + tRNA(Met) <=> AMP + Diphosphate + Selenomethionyl-tRNA(Met) (R04773, EC 6.1.1.10). Catalysed by methionyl-tRNA synthetase: Sfri_2246.
  L-Selenocysteine <=> L-Selenocystathionine. O-Succinyl-L-homoserine + L-Selenocysteine <=> L-Selenocystathionine + Succinate (R04946, EC 2.5.1.48). Catalysed by cystathionine gamma-synthase: Sfri_3551.
  2',3'-Cyclic GMP <=> Guanosine 3'-phosphate. 2',3'-Cyclic GMP + H2O <=> Guanosine 3'-phosphate (R05135, EC 3.1.4.16). Catalysed by 2',3'-cyclic-nucleotide 2'-phosphodiesterase / 3'-nucleotidase: Sfri_2335.
  Guanosine 3'-phosphate <=> Guanosine. Guanosine 3'-phosphate + H2O <=> Guanosine + Orthophosphate (R02148, EC 3.1.3.6). Catalysed by 2',3'-cyclic-nucleotide 2'-phosphodiesterase / 3'-nucleotidase: Sfri_2335; 5'/3'-nucleotidase: Sfri_1057.
  trans-3-Chloroallyl aldehyde <=> trans-3-Chloro-2-propene-1-ol. trans-3-Chloro-2-propene-1-ol + NAD+ <=> trans-3-Chloroallyl aldehyde + NADH + H+ (R05233, EC 1.1.1.1). Catalysed by S-(hydroxymethyl)glutathione dehydrogenase / alcohol dehydrogenase: Sfri_3427, Sfri_4059; acetaldehyde dehydrogenase / alcohol dehydrogenase: Sfri_1898; alcohol dehydrogenase: Sfri_2798, Sfri_3439.
  trans-3-Chloro-2-propene-1-ol <=> trans-1,3-Dichloropropene. trans-1,3-Dichloropropene + H2O <=> trans-3-Chloro-2-propene-1-ol + Hydrochloric acid (R05367, EC 3.8.1.5). Catalysed by haloalkane dehalogenase: Sfri_2056, Sfri_3680.
  cis-3-Chloroallyl aldehyde <=> cis-3-Chloro-2-propene-1-ol. cis-3-Chloro-2-propene-1-ol + NAD+ <=> cis-3-Chloroallyl aldehyde + NADH + H+ (R05234, EC 1.1.1.1). Catalysed by S-(hydroxymethyl)glutathione dehydrogenase / alcohol dehydrogenase: Sfri_3427, Sfri_4059; acetaldehyde dehydrogenase / alcohol dehydrogenase: Sfri_1898; alcohol dehydrogenase: Sfri_2798, Sfri_3439.
  cis-3-Chloro-2-propene-1-ol <=> cis-1,3-Dichloropropene. cis-1,3-Dichloropropene + H2O <=> cis-3-Chloro-2-propene-1-ol + Hydrochloric acid (R05368, EC 3.8.1.5). Catalysed by haloalkane dehalogenase: Sfri_2056, Sfri_3680.
  2-Chloroethanol <=> 1,2-Dichloroethane. 1,2-Dichloroethane + H2O <=> 2-Chloroethanol + Hydrochloric acid (R05284, EC 3.8.1.5). Catalysed by haloalkane dehalogenase: Sfri_2056, Sfri_3680.
  Chloroacetic acid <=> Glycolate. Chloroacetic acid + H2O <=> Glycolate + Hydrochloric acid (R05287, EC 3.8.1.2). Catalysed by 2-haloacid dehalogenase: Sfri_2142, Sfri_3956.
  cis-2-Chloro-4-carboxymethylenebut-2-en-1,4-olide <=> 2-Chloromaleylacetate. cis-2-Chloro-4-carboxymethylenebut-2-en-1,4-olide + H2O <=> 2-Chloromaleylacetate (R05511, EC 3.1.1.45). Catalysed by carboxymethylenebutenolidase: Sfri_0519.
  Reduced riboflavin <=> Riboflavin. Reduced riboflavin + NADP+ <=> Riboflavin + NADPH + H+ (R05707, EC 1.5.1.41). Catalysed by NAD(P)H-flavin reductase: Sfri_3390.
  L-Allothreonine <=> Glycine. L-Allothreonine <=> Glycine + Acetaldehyde (R06171, EC 4.1.2.48). Catalysed by threonine aldolase: Sfri_2801.
  1-(1-Alkenyl)-sn-glycero-3-phosphoethanolamine <=> O-1-Alk-1-enyl-2-acyl-sn-glycero-3-phosphoethanolamine. O-1-Alk-1-enyl-2-acyl-sn-glycero-3-phosphoethanolamine + H2O <=> 1-(1-Alkenyl)-sn-glycero-3-phosphoethanolamine + Carboxylate (R07379, EC 3.1.1.4). Catalysed by phospholipase A1/A2: Sfri_3189.
  4-Fluoromuconolactone <=> 2-Maleylacetate. 4-Fluoromuconolactone + H2O <=> 2-Maleylacetate + Hydrofluoric acid (R08121, EC 3.1.1.45). Catalysed by carboxymethylenebutenolidase: Sfri_0519.
  Reduced riboflavin <=> Riboflavin. Reduced riboflavin + NAD+ <=> Riboflavin + NADH + H+ (R09750, EC 1.5.1.41). Catalysed by NAD(P)H-flavin reductase: Sfri_3390.
  Linamarin <=> Acetone cyanohydrin. Linamarin + H2O <=> Acetone cyanohydrin + beta-D-Glucose (R10040, EC 3.2.1.21). Catalysed by beta-glucosidase: Sfri_1307, Sfri_1318; beta-glucosidase: Sfri_1316.
  (S)-2-Aminobutanoate <=> 2-Oxobutanoate. (S)-2-Aminobutanoate + 2-Oxoglutarate <=> 2-Oxobutanoate + L-Glutamate (R10991, EC 2.6.1.42). Catalysed by branched-chain amino acid aminotransferase: Sfri_0414.
  (S)-2-Aminobutanoate <=> gamma-L-Glutamyl-L-2-aminobutyrate. ATP + L-Glutamate + (S)-2-Aminobutanoate <=> ADP + Orthophosphate + gamma-L-Glutamyl-L-2-aminobutyrate (R10993, EC 6.3.2.2). Catalysed by glutamate---cysteine ligase: Sfri_1072, Sfri_3430.
  gamma-L-Glutamyl-L-2-aminobutyrate <=> Ophthalmate. ATP + gamma-L-Glutamyl-L-2-aminobutyrate + Glycine <=> ADP + Orthophosphate + Ophthalmate (R10994, EC 6.3.2.3). Catalysed by glutathione synthase: Sfri_0542, Sfri_2513.
  H. pylori KDO2-lipid IVA <=> Stearoyl-KDO2-lipid IVA. Octadecanoyl-[acyl-carrier protein] + H. pylori KDO2-lipid IVA <=> Stearoyl-KDO2-lipid IVA + Acyl-carrier protein (R12193, EC 2.3.1.-). Catalysed by Kdo2-lipid IVA lauroyltransferase/acyltransferase: Sfri_3201.
  Acyl-[acyl-carrier protein] <=> Acyl phosphate. Acyl-[acyl-carrier protein] + Orthophosphate <=> Acyl phosphate + Acyl-carrier protein (R12240, EC 2.3.1.274). Catalysed by phosphate acyltransferase: Sfri_1496.
  Daidzin <=> Daidzein. Daidzin + H2O <=> Daidzein + beta-D-Glucose (R13051, EC 3.2.1.21). Catalysed by beta-glucosidase: Sfri_1307, Sfri_1318; beta-glucosidase: Sfri_1316.
  Acyl-[acyl-carrier protein] + Malonyl-[acyl-carrier protein] <=> 3-Oxoacyl-[acyl-carrier protein] + CO2 + Acyl-carrier protein (R02768, EC 2.3.1.179, 2.3.1.41). Catalysed by 3-oxoacyl-[acyl-carrier-protein] synthase I: Sfri_0340, Sfri_1391; 3-oxoacyl-[acyl-carrier-protein] synthase II: Sfri_0337, Sfri_1501.
  1,3,4,6-Tetrachloro-1,4-cyclohexadiene + H2O <=> 2,4,5-Trichloro-2,5-cyclohexadiene-1-ol + Hydrochloric acid (R05369, EC 3.8.1.5). Catalysed by haloalkane dehalogenase: Sfri_2056, Sfri_3680.
  2,4,5-Trichloro-2,5-cyclohexadiene-1-ol + H2O <=> 2,5-Dichloro-2,5-cyclohexadiene-1,4-diol + Hydrochloric acid (R05370, EC 3.8.1.5). Catalysed by haloalkane dehalogenase: Sfri_2056, Sfri_3680.

Other genes on the map:
  Sfri_2010: cytochrome c oxidase, cbb3-type, subunit I [K00404; EC 7.1.1.9]
  Sfri_2011: cytochrome c oxidase, cbb3-type, subunit II [K00405]
  Sfri_2013: cytochrome c oxidase, cbb3-type, subunit III [K00406]
  Sfri_2012: Cbb3-type cytochrome oxidase component [K00407]
  Sfri_3307: ubiquinol-cytochrome c reductase, iron-sulfur subunit [K00411; EC 7.1.1.8]
  Sfri_3306: Cytochrome b/b6, N-terminal domain protein [K00412]
  Sfri_3305: cytochrome c1 [K00413]
  Sfri_1144: cyd operon protein YbgT [K00424; EC 7.1.1.7]
  Sfri_0123: Delta-9 acyl-phospholipid desaturase [K00507; EC 1.14.19.1]
  Sfri_3053: ATP synthase F0, A subunit [K02108]
  Sfri_4051: ATP synthase F0, A subunit [K02108]
  Sfri_3055: H(+)-transporting ATP synthase, subunit B [K02109]
  Sfri_4049: ATP synthase F0, B subunit [K02109]
  Sfri_3054: ATP synthase F0, C subunit [K02110]
  Sfri_4050: ATP synthase F0, C subunit [K02110]
  Sfri_3056: ATP synthase F1, alpha subunit [K02111; EC 7.1.2.2, 7.2.2.1]
  Sfri_4047: ATP synthase F1, alpha subunit [K02111; EC 7.1.2.2, 7.2.2.1]
  Sfri_3049: ATP synthase F1, beta subunit [K02112; EC 7.1.2.2, 7.2.2.1]
  Sfri_4045: ATP synthase F1, beta subunit [K02112; EC 7.1.2.2, 7.2.2.1]
  Sfri_4048: ATP synthase F1, delta subunit [K02113]
  Sfri_3050: H+transporting two-sector ATPase, delta/epsilon subunit [K02114]
  Sfri_4044: ATP synthase F1, epsilon subunit [K02114]
  Sfri_3057: H+transporting two-sector ATPase, gamma subunit [K02115]
  Sfri_4046: ATP synthase F1, gamma subunit [K02115]
  Sfri_0256: cytochrome c oxidase assembly protein CtaG/Cox11 [K02258]
  Sfri_0257: Cytochrome-c oxidase [K02274; EC 7.1.1.9]
  Sfri_0258: cytochrome c oxidase, subunit II [K02275; EC 7.1.1.9]
  Sfri_0255: cytochrome c oxidase, subunit III [K02276; EC 7.1.1.9]
  Sfri_0222: cytochrome c oxidase, subunit III [K02299]
  Sfri_0221: cytochrome C oxidase subunit IV [K02300]
  Sfri_1995: trimethylamine-N-oxide reductase c-type cytochrome TorC [K03532]
  Sfri_1993: cytoplasmic chaperone TorD family protein [K03533]
  Sfri_3810: peptidoglycan synthetase FtsI [K03587; EC 3.4.16.4]
  Sfri_3569: monofunctional biosynthetic peptidoglycan transglycosylase [K03814; EC 2.4.99.28]
  Sfri_2878: NADH dehydrogenase [K03885; EC 1.6.5.9]
  Sfri_3431: NADH dehydrogenase [K03885; EC 1.6.5.9]
  Sfri_3270: penicillin-binding protein 1B [K05365; EC 2.4.99.28, 3.4.16.4]
  Sfri_0369: penicillin-binding protein, 1A family protein [K05366; EC 2.4.99.28, 3.4.16.4]
  Sfri_0699: peptidoglycan glycosyltransferase [K05515; EC 3.4.16.4]
  Sfri_0695: Serine-type D-Ala-D-Ala carboxypeptidase [K07258; EC 3.4.16.4]
  Sfri_1920: D-alanyl-D-alanine carboxypeptidase/D-alanyl-D-alanine-endopeptidase [K07259; EC 3.4.16.4, 3.4.21.-]
  Sfri_1015: conserved hypothetical protein [K24843]

Modules complete in this genome:
  Valine/isoleucine biosynthesis, pyruvate => valine / 2-oxobutanoate => isoleucine (M00019)
  Serine biosynthesis, glycerate-3P => serine (M00020)
  Cysteine biosynthesis, serine => cysteine (M00021)
  Shikimate pathway, phosphoenolpyruvate + erythrose-4P => chorismate (M00022)
  Tryptophan biosynthesis, chorismate => tryptophan (M00023)
  Phenylalanine biosynthesis, chorismate => phenylpyruvate => phenylalanine (M00024)
  Tyrosine biosynthesis, chorismate => HPP => tyrosine (M00025)
  Riboflavin biosynthesis, plants and bacteria, GTP => riboflavin/FMN/FAD (M00125)
  Tetrahydrofolate biosynthesis, GTP => THF (M00126)
  Histidine biosynthesis, PRPP => histidine (M00026)
  Ornithine biosynthesis, glutamate => ornithine (M00028)
  Thiamine biosynthesis, prokaryotes, AIR (+ DXP/tyrosine) => TMP/TPP (M00127)
  De novo purine biosynthesis, PRPP + glutamine => IMP (M00048)
  Adenine ribonucleotide biosynthesis, IMP => ADP,ATP (M00049)
  Guanine ribonucleotide biosynthesis, IMP => GDP,GTP (M00050)
  Pyrimidine ribonucleotide biosynthesis, UMP => UDP/UTP,CDP/CTP (M00052)
  Cytochrome c oxidase, cbb3-type (M00156)
  Deoxyribonucleotide biosynthesis, ADP/GDP/CDP/UDP => dATP/dGTP/dCTP/dUTP (M00053)
  Leucine degradation, leucine => acetoacetate + acetyl-CoA (M00036)
  beta-Oxidation, acyl-CoA synthesis (M00086)
  KDO2-lipid A biosynthesis, Raetz pathway, LpxL-LpxM type (M00060)
  CMP-KDO biosynthesis, ribulose-5P => CMP-KDO (M00063)
  ADP-LDmanHep biosynthesis, sedoheptulose-7P => ADP-LDmanHep (M00064)
  Cytochrome bd ubiquinol oxidase (M00153)
  Tyrosine degradation, tyrosine => homogentisate (M00044)
  Histidine degradation, histidine => N-formiminoglutamate => glutamate (M00045)
  Succinate dehydrogenase, prokaryotes (M00149)
  Citrate cycle, first carbon oxidation, oxaloacetate => 2-oxoglutarate (M00010)
  Citrate cycle, second carbon oxidation, 2-oxoglutarate => oxaloacetate (M00011)
  Glyoxylate cycle (M00012)
  Glycolysis, core module involving three-carbon compounds (M00002)
  Gluconeogenesis, oxaloacetate => fructose-6P (M00003)
  Pentose phosphate pathway (Pentose phosphate cycle) (M00004)
  PRPP biosynthesis, ribose-5P => PRPP (M00005)
  Pentose phosphate pathway, oxidative phase, glucose-6P => ribulose-5P (M00006)
  NAD biosynthesis, aspartate => quinolinate => NAD (M00115)
  Menaquinone biosynthesis, chorismate (+ polyprenyl-PP) => menaquinol (M00116)
  Ubiquinone biosynthesis, prokaryotes, chorismate (+ polyprenyl-PP) => ubiquinol (M00117)
  Glutathione biosynthesis, glutamate => glutathione (M00118)
  Pentose phosphate pathway, non-oxidative phase, fructose-6P => ribose-5P (M00007)
  Entner-Doudoroff pathway, glucose-6P => glyceraldehyde-3P + pyruvate (M00008)
  Citrate cycle (TCA cycle, Krebs cycle) (M00009)
  Proline biosynthesis, glutamate => proline (M00015)
  Lysine biosynthesis, succinyl-DAP pathway, aspartate => lysine (M00016)
  Methionine biosynthesis, aspartate => homoserine => methionine (M00017)
  Threonine biosynthesis, aspartate => homoserine => threonine (M00018)
  Coenzyme A biosynthesis, pantothenate => CoA (M00120)
  Heme biosynthesis, plants and bacteria, glutamate => heme (M00121)
  Cobalamin biosynthesis, cobyrinate a,c-diamide => cobalamin (M00122)
  Biotin biosynthesis, pimeloyl-ACP/CoA => biotin (M00123)
  Pyridoxal phosphate biosynthesis, erythrose-4P => pyridoxal-P (M00124)
  Assimilatory sulfate reduction, sulfate => H2S (M00176)
  Cytochrome bc1 complex respiratory unit (M00151)
  Cytochrome c oxidase, prokaryotes (M00155)
  Betaine biosynthesis, choline => betaine (M00555)
  Glycine cleavage system (M00621)
  Cytochrome o ubiquinol oxidase (M00417)
  Dissimilatory nitrate reduction, nitrate => ammonia (M00530)
  Isoleucine biosynthesis, threonine => 2-oxobutanoate => isoleucine (M00570)
  F-type ATPase, prokaryotes and chloroplasts (M00157)
  Phosphate acetyltransferase-acetate kinase pathway, acetyl-CoA => acetate (M00579)
  Leucine biosynthesis, 2-oxoisovalerate => 2-oxoisocaproate (M00432)
  Fatty acid biosynthesis, elongation (M00083)
  CAM (Crassulacean acid metabolism), dark (M00168)
  Pyruvate oxidation, pyruvate => acetyl-CoA (M00307)
  beta-Oxidation (M00087)
  Phosphatidylethanolamine (PE) biosynthesis, PA => PS => PE (M00093)
  Arginine biosynthesis, ornithine => arginine (M00844)
  dTDP-L-Rha biosynthesis, Glc-1P => dTDP-L-Rha (M00793)
  Glycogen biosynthesis, glucose-1P => glycogen/starch (M00854)
  Lipoic acid biosynthesis, plants and bacteria, octanoyl-ACP => dihydrolipoyl-E2/H (M00881)
  Molybdenum cofactor biosynthesis, GTP => molybdenum cofactor (M00880)
  Pyrimidine deoxyribonucleotide biosynthesis, UDP => dTTP (M00938)
  Proline degradation, proline => glutamate (M00970)
  UDP-GlcNAc biosynthesis, prokaryotes, Fru-6P => UDP-GlcNAc (M00909)
  Ubiquinone biosynthesis, O2-independent, prokaryotes, chorismate (+ polyprenyl-PP) => ubiquinol (M00989)
  UDP-MurNAc biosynthesis, Fru-6P => UDP-MurNAc (M00995)
  UDP-GlcA/GalA biosynthesis, UDP-Glc => UDP-GlcA => UDP-GalA (M00999)
  UDP-MurNAc biosynthesis, anhMurNAc => UDP-MurNAc (M00996)
  Methylcitrate cycle (M00982)

Related pathways:
  Glycolysis / Gluconeogenesis; Citrate cycle (TCA cycle); Pentose phosphate pathway; Pentose and glucuronate interconversions; Fructose and mannose metabolism; Galactose metabolism; Ascorbate and aldarate metabolism; Fatty acid biosynthesis; Fatty acid degradation; Ubiquinone and other terpenoid-quinone biosynthesis; Oxidative phosphorylation; Arginine biosynthesis; Purine metabolism; Pyrimidine metabolism; Alanine, aspartate and glutamate metabolism; Glycine, serine and threonine metabolism; Monobactam biosynthesis; Cysteine and methionine metabolism; Valine, leucine and isoleucine degradation; Valine, leucine and isoleucine biosynthesis; Lysine biosynthesis; Lysine degradation; Arginine and proline metabolism; Carbapenem biosynthesis; Histidine metabolism; Tyrosine metabolism; Phenylalanine metabolism; Chlorocyclohexane and chlorobenzene degradation; Benzoate degradation; Fluorobenzoate degradation; Tryptophan metabolism; Phenylalanine, tyrosine and tryptophan biosynthesis; Novobiocin biosynthesis; beta-Alanine metabolism; Taurine and hypotaurine metabolism; Selenocompound metabolism; Cyanoamino acid metabolism; D-Amino acid metabolism; Glutathione metabolism; Starch and sucrose metabolism; Amino sugar and nucleotide sugar metabolism; Streptomycin biosynthesis; Polyketide sugar unit biosynthesis; Acarbose and validamycin biosynthesis; Lipopolysaccharide biosynthesis; O-Antigen nucleotide sugar biosynthesis; O-Antigen repeat unit biosynthesis; Exopolysaccharide biosynthesis; Peptidoglycan biosynthesis; Teichoic acid biosynthesis; Glycerolipid metabolism; Inositol phosphate metabolism; Glycerophospholipid metabolism; Ether lipid metabolism; Arachidonic acid metabolism; alpha-Linolenic acid metabolism; Pyruvate metabolism; Toluene degradation; Chloroalkane and chloroalkene degradation; Naphthalene degradation; Aminobenzoate degradation; Glyoxylate and dicarboxylate metabolism; Nitrotoluene degradation; Propanoate metabolism; Styrene degradation; Butanoate metabolism; C5-Branched dibasic acid metabolism; One carbon pool by folate; Methane metabolism; Carbon fixation by Calvin cycle; Other carbon fixation pathways; Thiamine metabolism; Riboflavin metabolism; Vitamin B6 metabolism; Nicotinate and nicotinamide metabolism; Pantothenate and CoA biosynthesis; Biotin metabolism; Lipoic acid metabolism; Folate biosynthesis; Porphyrin metabolism; Terpenoid backbone biosynthesis; Pinene, camphor and geraniol degradation; Nitrogen metabolism; Sulfur metabolism; Caprolactam degradation; Degradation of flavonoids; Biosynthesis of various plant secondary metabolites; Biosynthesis of unsaturated fatty acids
